Reactions with no subsystem in Haemophilus influenzae (strain 10810) (part 4 of 4)
Subsystem of Path2Models BMID000000141564, a genome-scale metabolic model of Haemophilus influenzae (strain 10810). It holds 539 reactions and 272 genes.

- H2O + dADP + an oxidized NrdH glutaredoxin-like protein ⇌ ADP + a reduced NrdH glutaredoxin-like protein in the intracellular. MNXR63987_i (EC 1.17.4.-), no gene assigned.
- CDP + an oxidized NrdH glutaredoxin-like protein ⇌ H2O + dCDP + a reduced NrdH glutaredoxin-like protein in the intracellular. MNXR62119_i (EC 1.17.4.-), no gene assigned.
- UDP + a reduced NrdH glutaredoxin-like protein ⇌ H2O + dUDP + an oxidized NrdH glutaredoxin-like protein in the intracellular. MNXR63986_i (EC 1.17.4.-), no gene assigned.
- H(+) + guanosine 3',5'-bis(diphosphate) + AMP ⇌ ATP + GDP(2-) in the intracellular. MNXR55552_i (EC 2.7.6.5), encoded by MetaCyc_GHI0_472_MONOMER or MetaCyc_GHI0_1982_MONOMER.
- H(+) + CoA + itaconate(2-) + GTP ⇌ itaconyl-CoA(5-) + GDP(2-) + phosphate in the intracellular. Itaconate:CoA ligase (GDP-forming) (EC 6.2.1.4), encoded by MetaCyc_GHI0_1406_MONOMER or MetaCyc_GHI0_1407_MONOMER.
- H(+) + UDP + galactosyl-glucosyl-(heptosyl)3-Kdo2-lipid A-bisphosphate ⇌ UDP-alpha-D-galactose + glucosyl-(heptosyl)3-Kdo2-lipid A-bisphosphate in the intracellular. MNXR63879_i (EC 2.4.1.44), no gene assigned.
- H(+) + ADP + glucosyl-(heptosyl)3-Kdo2-lipid A-bisphosphate ⇌ ATP + glucosyl-(heptosyl)3-Kdo2-lipid A-phosphate in the intracellular. MNXR37957_i (EC 2.7.1.-), no gene assigned.
- H(+) + ADP + glucosyl-(heptosyl)3-Kdo2-lipid A-phosphate ⇌ ADP-L-glycero-beta-D-manno-heptose + glucosyl-(heptosyl)2-Kdo2-lipid A-phosphate in the intracellular. MNXR37956_i (EC 2.4.-.-), encoded by MetaCyc_GHI0_339_MONOMER.
- H(+) + ADP + glucosyl-(heptosyl)2-Kdo2-lipid A-phosphate ⇌ ATP + glucosyl-(heptosyl)2-Kdo2-lipid A in the intracellular. MNXR37955_i (EC 2.7.1.-), no gene assigned.
- H(+) + UDP + glucosyl-(heptosyl)2-Kdo2-lipid A ⇌ UDP-D-glucose(2-) + (heptosyl)2-Kdo2-lipid A in the intracellular. MNXR63878_i (EC 2.4.1.-), no gene assigned.
- H(+) + ADP + (heptosyl)2-Kdo2-lipid A ⇌ ADP-L-glycero-beta-D-manno-heptose + heptosyl-Kdo2-lipid A in the intracellular. MNXR37951_i (EC 2.-.-.-), encoded by MetaCyc_GHI0_673_MONOMER or MetaCyc_GHI0_1316_MONOMER.
- H(+) + ADP + lipid A-core ⇌ ADP-L-glycero-beta-D-manno-heptose + galactosyl-(glucosyl)3-(heptosyl)3-Kdo2-lipid A-bisphosphate in the intracellular. MNXR37961_i (EC 2.4.-.-), no gene assigned.
- H(+) + UDP + galactosyl-(glucosyl)3-(heptosyl)3-Kdo2-lipid A-bisphosphate ⇌ UDP-D-glucose(2-) + galactosyl-(glucosyl)2-(heptosyl)3-Kdo2-lipid A-bisphosphate in the intracellular. MNXR63881_i (EC 2.4.1.58), no gene assigned.
- H(+) + UDP + galactosyl-(glucosyl)2-(heptosyl)3-Kdo2-lipid A-bisphosphate ⇌ UDP-D-glucose(2-) + galactosyl-glucosyl-(heptosyl)3-Kdo2-lipid A-bisphosphate in the intracellular. MNXR63880_i (EC 2.4.1.73), no gene assigned.
- a glucosylated glycogenin + UDP ⇌ a glucosylated glycogenin + UDP-D-glucose(2-) in the intracellular. MNXR63367_i (EC 2.4.1.11), encoded by MetaCyc_GHI0_1583_MONOMER.
- 2 H(+) + ADP-L-glycero-beta-D-manno-heptose + Kdo2-lipid A(6-) ⇌ ADP + heptosyl-Kdo2-lipid A in the intracellular. MNXR37953_i (EC 2.4.-.-), no gene assigned.
- 2 a biotinylated [BCCP monomer] ⇌ a biotinylated [BCCP dimer] in the intracellular. MNXR22800_i, no gene assigned.
- (2S)-2-isopropylmalate(2-) ⇌ (2R,3S)-3-isopropylmalate(2-) in the intracellular. 3-isopropylmalate dehydratase (EC 4.2.1.33), encoded by HIB_11280 or HIB_11290.
- H2O + formyl-L-methionyl peptide ⇌ H(+) + formate + methionyl peptide in the intracellular. Formyl-L-methionyl peptide amidohydrolase (EC 3.5.1.88), encoded by MetaCyc_GHI0_789_MONOMER.
- H(+) + N(2)-formyl-N(1)-(5-phospho-D-ribosyl)glycinamide(2-) + ADP + phosphate ⇌ ATP + formate + N(1)-(5-phospho-D-ribosyl)glycinamide(1-) in the intracellular. glycinamide ribonucleotide transformylase (EC 2.1.2.-), no gene assigned.
- H2O + GTP ⇌ H(+) + formate + 7,8-dihydroneopterin 3'-triphosphate(4-) in the intracellular. GTP 7,8-8,9-dihydrolase (EC 3.5.4.16), encoded by MetaCyc_GHI0_1709_MONOMER.
- 7,8-dihydroneopterin 3'-triphosphate(4-) ⇌ 7,8-dihydromonapterin triphosphate in the intracellular. MNXR20438_i (EC 5.-.-.-), encoded by MetaCyc_GHI0_343_MONOMER.
- 3 H2O + 7,8-dihydromonapterin triphosphate ⇌ 2 H(+) + 7,8-dihydromonapterin + 3 phosphate in the intracellular. MNXR63939_i, no gene assigned.
- glycolaldehyde + 2-amino-6-(hydroxymethyl)-7,8-dihydropteridin-4-ol ⇌ 7,8-dihydromonapterin in the intracellular. MNXR62226_i (EC 4.1.2.25), encoded by MetaCyc_GHI0_343_MONOMER.
- H2O + phosphatidylglycerophosphate (1-octadecenoyl(9Z), 2-palmitoyl) ⇌ phosphate + 1-18:1-2-16:0-phosphatidylglycerol in the intracellular. MNXR62919_i (EC 3.1.3.27), encoded by MetaCyc_GHI0_279_MONOMER or MetaCyc_GHI0_1515_MONOMER.
- D-lyxose ⇌ D-ribulose in the intracellular. MNXR61924_i (EC 5.3.1.3), encoded by MetaCyc_GHI0_776_MONOMER.
- H2O + limit dextrin ⇌ alpha-maltotetraose + a debranched limit dextrin in the intracellular. MNXR63884_i (EC 3.2.1.33), encoded by MetaCyc_GHI0_1581_MONOMER.
- beta-D-glucose + a debranched limit dextrin ⇌ a limit dextrin with short branches + H2O in the intracellular. MNXR19762_i (EC 3.2.1.33), no gene assigned.
- limit dextrin ⇌ a limit dextrin with short branches in the intracellular. MNXR63669_i (EC 2.4.1.25), encoded by MetaCyc_GHI0_1579_MONOMER.
- alpha-D-glucose 1-phosphate(2-) ⇌ a debranched limit dextrin + phosphate in the intracellular. MNXR37839_i (EC 2.4.1.1), encoded by MetaCyc_GHI0_1584_MONOMER.
- alpha-maltotriose + alpha-D-glucose 1-phosphate(2-) ⇌ alpha-maltotetraose + phosphate in the intracellular. MNXR39737_i (EC 2.4.1.1), encoded by MetaCyc_GHI0_1584_MONOMER.
- alpha-maltotetraose + alpha-D-glucose 1-phosphate(2-) ⇌ glycogen + phosphate in the intracellular. MNXR37145_i (EC 2.4.1.1), encoded by MetaCyc_GHI0_1584_MONOMER.
- alpha-D-glucose ⇌ glycogen in the intracellular. MNXR61970_i (EC 2.4.1.18), encoded by MetaCyc_GHI0_1580_MONOMER.
- limit dextrin + alpha-D-glucose 1-phosphate(2-) ⇌ glycogen + phosphate in the intracellular. MNXR61973_i (EC 2.4.1.1), encoded by MetaCyc_GHI0_1584_MONOMER.
- beta-D-glucose + alpha-maltotetraose ⇌ alpha-maltotriose + beta-maltose in the intracellular. MNXR39730_i (EC 2.4.1.25), encoded by MetaCyc_GHI0_1579_MONOMER.
- H2O + alpha-maltotriose ⇌ beta-maltose + alpha-D-glucose in the intracellular. MNXR39720_i (EC 3.2.1.20), no gene assigned.
- linear maltodextrin + alpha-D-glucose ⇌ linear maltodextrin + beta-maltose in the intracellular. MNXR62566_i (EC 2.4.1.25), encoded by MetaCyc_GHI0_1579_MONOMER.
- linear maltodextrin + phosphate ⇌ linear maltodextrin + alpha-D-glucose 1-phosphate(2-) in the intracellular. 1,4-alpha-D-Glucan:orthophosphate alpha-D-glucosyltransferase (EC 2.4.1.1), encoded by MetaCyc_GHI0_1584_MONOMER.
- beta-D-glucose 1-phosphate(2-) ⇌ alpha-D-glucose 1-phosphate(2-) in the intracellular. MNXR37313_i, no gene assigned.
- phosphate + alpha-D-glucose ⇌ alpha-D-glucose 1-phosphate(2-) + alpha-D-glucose in the intracellular. MNXR63885_i (EC 2.4.1.1), encoded by MetaCyc_GHI0_1584_MONOMER.
- ADP + alpha-D-glucose ⇌ ADP-D-glucose + alpha-D-glucose in the intracellular. MNXR61972_i (EC 2.4.1.21), encoded by MetaCyc_GHI0_1583_MONOMER.
- a long-linear glucan + alpha-D-glucose ⇌ a short glucan in the intracellular. MNXR22483_i (EC 2.4.1.25), encoded by MetaCyc_GHI0_1579_MONOMER.
- a linear malto-oligosaccharide + phosphate ⇌ a linear malto-oligosaccharide + alpha-D-glucose 1-phosphate(2-) in the intracellular. MNXR37560_i (EC 2.4.1.1), encoded by MetaCyc_GHI0_1584_MONOMER.
- a long-linear glucan + phosphate ⇌ a long-linear glucan + alpha-D-glucose 1-phosphate(2-) in the intracellular. MNXR37629_i (EC 2.4.1.1), encoded by MetaCyc_GHI0_1584_MONOMER.
- beta-D-glucose + alpha-maltoheptaose ⇌ alpha-maltohexaose + beta-maltose in the intracellular. MNXR39733_i, encoded by MetaCyc_GHI0_1579_MONOMER.
- alpha-maltotriose + glucan ⇌ D-glucopyranose + glucan in the intracellular. MNXR62592_i (EC 2.4.1.25), encoded by MetaCyc_GHI0_1579_MONOMER.
- D-glucopyranose ⇌ keto-D-fructose in the intracellular. MNXR61962_i (EC 5.3.1.5), encoded by MetaCyc_GHI0_1323_MONOMER.
- alpha-L-fucopyranose ⇌ beta-L-fucose in the intracellular. MNXR24254_i (EC 5.1.3.-, 5.1.3.n2), encoded by MetaCyc_GHI0_774_MONOMER.
- H(+) + N-acetyl-D-glucosamine 6-phosphate + ADP ⇌ N-acetyl-beta-D-glucosamine + ATP in the intracellular. MNXR20567_i (EC 2.7.1.59), encoded by MetaCyc_GHI0_249_MONOMER.
- N-acetyl-beta-D-glucosamine + 1,6-anhydro-N-acetyl-beta-muramate ⇌ N-acetyl-β-D-glucosamine(anhydrous)-N-acetylmuramate + H2O in the intracellular. MNXR63890_i (EC 3.2.1.52), encoded by MetaCyc_GHI0_1150_MONOMER.
- GlcNAc-1,6-anhMurNAc-L-Ala-γ-D-Glu-DAP-D-Ala + H2O ⇌ N-acetyl-β-D-glucosamine(anhydrous)-N-acetylmuramate + L-alanyl-gamma-D-glutamyl-meso-diaminopimelate-D-alanine in the intracellular. MNXR24228_i (EC 3.5.1.28), encoded by MetaCyc_GHI0_60_MONOMER.
- H2O + S-(2-hydroxyacyl)glutathione ⇌ glutathione + 2-hydroxy carboxylate in the intracellular. S-(2-Hydroxyacyl)glutathione hydrolase (EC 3.1.2.6), encoded by MetaCyc_GHI0_1479_MONOMER.
- 2 glutathione + an oxidized glutaredoxin ⇌ glutathione disulfide(2-) + a reduced glutaredoxin in the intracellular. MNXR20655_i (EC 1.8.4.-), no gene assigned.
- 6-O-phosphono-D-glucono-1,5-lactone + a reduced cofactor F420 ⇌ beta-D-glucose 6-phosphate(2-) + an oxidized factor F420 in the intracellular. MNXR21362_i (EC 1.1.98.2), encoded by MetaCyc_GHI0_709_MONOMER.
- ATP + double-stranded DNA ⇌ a negatively supercoiled DNA + ADP + phosphate in the intracellular. MNXR61838_i (EC 5.99.1.3), encoded by MetaCyc_GHI0_718_MONOMER or MetaCyc_GHI0_1472_MONOMER.
- a negatively supercoiled DNA ⇌ a relaxed DNA in the intracellular. MNXR20040_i (EC 5.99.1.2), encoded by MetaCyc_GHI0_93_MONOMER or MetaCyc_GHI0_579_MONOMER or MetaCyc_GHI0_831_MONOMER or MetaCyc_GHI0_1741_MONOMER or MetaCyc_GHI0_1742_MONOMER.
- (S)-4,5-dihydroxypentane-2,3-dione ⇌ (2S,4S)-2-methyl-2,4-dihydroxydihydrofuran-3-one in the intracellular. MNXR20792_i, no gene assigned.
- H2O + (2S,4S)-2-methyl-2,4-dihydroxydihydrofuran-3-one ⇌ (2S,4S)-2-methyl-2,3,3,4-tetrahydroxytetrahydrofuran in the intracellular. MNXR20794_i, no gene assigned.
- 2-Hydroxy-2,4-pentadienoate ⇌ (3Z)-2-oxopent-3-enoate in the intracellular. MNXR63002_i, no gene assigned.
- myo-inositol + D-galactosylononitol ⇌ 1D-4-O-methyl-myo-inositol + galactinol in the intracellular. MNXR63492_i (EC 2.4.1.-), encoded by MetaCyc_GHI0_699_MONOMER.
- (S)-4,5-dihydroxypentane-2,3-dione ⇌ (2R,4S)-2-methyl-2,4-dihydroxydihydrofuran-3-one in the intracellular. MNXR62124_i, no gene assigned.
- H2O + (2R,4S)-2-methyl-2,4-dihydroxydihydrofuran-3-one ⇌ (2R,4S)-2-methyltetrahydrofuran-2,3,3,4-tetrol in the intracellular. MNXR62125_i, no gene assigned.
- single-stranded DNA ⇌ a short RNA Segment in the intracellular. MNXR63873_i (EC 2.7.7.-), encoded by MetaCyc_GHI0_682_MONOMER.
- a purine 2'-deoxyribonucleoside: + phosphate ⇌ purine nucleobase + 2-deoxy-alpha-D-ribose 1-phosphate(2-) in the intracellular. RXN-14029, encoded by MetaCyc_GHI0_668_MONOMER.
- purine ribonucleoside + arsenate(2-) ⇌ ribose-1-arsenate + purine nucleobase in the intracellular. MNXR37677_i (EC 2.4.2.1), encoded by MetaCyc_GHI0_668_MONOMER.
- purine ribonucleoside + phosphate ⇌ alpha-D-ribose 1-phosphate(2-) + purine nucleobase in the intracellular. MNXR37237_i (EC 2.4.2.1), encoded by MetaCyc_GHI0_668_MONOMER.
- a protein with correct disulfide bonds ⇌ a protein with incorrect disulfide bonds in the intracellular. MNXR20038_i (EC 5.3.4.1), encoded by MetaCyc_GHI0_1030_MONOMER or MetaCyc_GHI0_1423_MONOMER.
- H(+) + ADP + an N-acyl-D-mannosamine 6-phosphate ⇌ ATP + an N-acyl-D-mannosamine in the intracellular. MNXR20574_i (EC 2.7.1.60), encoded by MetaCyc_GHI0_213_MONOMER.
- a pseudouridine2605 in 23S rRNA ⇌ a 23S rRNA uridine2605 in the intracellular. MNXR9199_i (EC 5.4.99.22), encoded by MetaCyc_GHI0_243_MONOMER or MetaCyc_GHI0_868_MONOMER or MetaCyc_GHI0_1409_MONOMER.
- ADP + single-stranded DNA + phosphate ⇌ a supercoiled duplex DNA + ATP in the intracellular. MNXR63871_i, encoded by MetaCyc_GHI0_84_MONOMER or MetaCyc_GHI0_910_MONOMER or MetaCyc_GHI0_1813_MONOMER or MetaCyc_GHI0_1981_MONOMER.
- AMP + RNase II substrate with no poly-A tail ⇌ RNase II poly-A substrate mRNA in the intracellular. MNXR24324_i (EC 3.1.13.1), encoded by MetaCyc_GHI0_462_MONOMER or MetaCyc_GHI0_1576_MONOMER or MetaCyc_GHI0_1966_MONOMER.
- H(+) + UDP-N-acetylmuramoyl-L-alanyl-D-gamma-glutamyl-meso-2,6-diaminoheptanedioate(4-) + ADP + phosphate ⇌ ATP + UDP-N-acetyl-alpha-D-muramate + L-Ala-D-Glu-meso-A2pm in the intracellular. MNXR56026_i (EC 6.3.2.-), encoded by MetaCyc_GHI0_190_MONOMER.
- sedoheptulose 7-phosphate(2-) ⇌ D-glycero-D-manno-heptose 7-phosphate in the intracellular. D-glycero-beta-D-manno-heptose-7-phosphate aldose-ketose-isomerase (EC 5.3.1.28), encoded by MetaCyc_GHI0_1389_MONOMER.
- H(+) + D-glycero-beta-D-manno-heptose 1,7-bisphosphate + ADP ⇌ D-glycero-D-manno-heptose 7-phosphate + ATP in the intracellular. MNXR58824_i (EC 2.7.1.167), encoded by MetaCyc_GHI0_1739_MONOMER.
- H2O + peptidoglycan D-alanyl-DAP crosslink ⇌ peptidoglycan tetrapeptide, glycan chain 1 + peptidoglycan tetrapeptide, glycan chain 2 in the intracellular. MNXR49853_i (EC 3.4.-.-), encoded by MetaCyc_GHI0_265_MONOMER or MetaCyc_GHI0_575_MONOMER.
- an insertion sequence element IS30 ⇌ an insertion sequence IS30 with integrated transposon in the intracellular. MNXR24206_i (EC 2.7.7.-), encoded by MetaCyc_GHI0_119_MONOMER.
- double-stranded DNA ⇌ a 5' phosphodinucleotide + a 5'-phosphooligonucleotide in the intracellular. MNXR61645_i (EC 3.1.21.1), encoded by MetaCyc_GHI0_76_MONOMER.
- double-stranded DNA ⇌ a 5'-phosphooligonucleotide in the intracellular. MNXR63859_i (EC 3.1.11.5), encoded by MetaCyc_GHI0_1540_MONOMER.
- H2O + Asn-tRNA(Asn) ⇌ 2 H(+) + L-asparagine zwitterion + tRNA(Asn) in the intracellular. MNXR62606_i (EC 3.1.1.29), encoded by MetaCyc_GHI0_531_MONOMER.
- H2O + N-substituted aminoacyl-tRNA ⇌ an N-substituted amino acid + polynucleotide in the intracellular. MNXR61873_i (EC 3.1.1.29), encoded by MetaCyc_GHI0_531_MONOMER.
- polynucleotide ⇌ tRNA containing 5,6-dihydrouridine in the intracellular. MNXR63853_i, encoded by MetaCyc_GHI0_805_MONOMER or MetaCyc_GHI0_1170_MONOMER.
- (6R)-5,10-methenyltetrahydrofolate + ADP + phosphate ⇌ (6S)-5-formyltetrahydrofolate(2-) + ATP in the intracellular. MNXR2316_i (EC 6.3.3.2), encoded by MetaCyc_GHI0_1042_MONOMER.
- a tRNA pseudouridine38-40 ⇌ a tRNA uridine38-40 in the intracellular. MNXR48354_i (EC 5.4.99.12), encoded by MetaCyc_GHI0_1499_MONOMER or MetaCyc_GHI0_1695_MONOMER or MetaCyc_GHI0_1881_MONOMER.
- H(+) + D-xylulose 5-phosphate(2-) + ADP ⇌ ATP + D-xylulose in the intracellular. MNXR5372_i (EC 2.7.1.17), encoded by MetaCyc_GHI0_1324_MONOMER.
- aldehydo-D-xylose ⇌ D-xylulose in the intracellular. MNXR32942_i (EC 5.3.1.5), encoded by MetaCyc_GHI0_1323_MONOMER.
- H2O + acyl-CoA ⇌ H(+) + CoA + fatty acid anion in the intracellular. Acyl-CoA hydrolase (EC 3.1.2.18, 3.1.2.19, 3.1.2.20), encoded by MetaCyc_GHI0_73_MONOMER or MetaCyc_GHI0_523_MONOMER.
- H2O + 3-trans,5-cis-tetradecadienoyl-CoA ⇌ H(+) + CoA + 3-trans,5-cis-tetradecadienoate in the intracellular. MNXR63918_i (EC 3.1.2.-), encoded by MetaCyc_GHI0_73_MONOMER or MetaCyc_GHI0_523_MONOMER.
- H(+) + dTDP + alpha-D-FucNAc4-(1->4)-beta-D-ManNAcA-(1->4)-D-GlcNAc-undecaprenyl diphosphate ⇌ beta-D-ManNAcA-(1->4)-alpha-D-GlcNAc-1-diphospho-ditrans,octacis-undecaprenol + dTDP-4-acetamido-4,6-dideoxy-D-galactose in the intracellular. MNXR61951_i (EC 2.4.1.-), no gene assigned.
- 3-trans,5-cis-tetradecadienoyl-CoA ⇌ 2-trans,5-cis-tetradecadienoyl-CoA in the intracellular. MNXR63919_i, no gene assigned.
- H2O + 2-trans,5-cis-tetradecadienoyl-CoA ⇌ 3-hydroxy-5-cis-tetradecenoyl-CoA in the intracellular. MNXR24269_i, no gene assigned.
- peptidylproline (ω = 180) ⇌ peptidylproline (ω = 0) in the intracellular. MNXR49336_i (EC 5.2.1.8), encoded by MetaCyc_GHI0_75_MONOMER or MetaCyc_GHI0_725_MONOMER or MetaCyc_GHI0_872_MONOMER or MetaCyc_GHI0_888_MONOMER or MetaCyc_GHI0_1194_MONOMER.
- GMP(3-) + N(alpha)-acetyl-L-lysine methyl ester ⇌ N(epsilon)-(5'-guanylyl)-N(alpha)-acetyl-L-lysine methyl ester + H2O in the intracellular. MNXR63869_i (EC 3.9.1.-), encoded by MetaCyc_GHI0_1152_MONOMER.
- H2O + an N-acetyl-D-galactosalaminyl-[glycoprotein] ⇌ Polysaccharide + N-acetyl-beta-D-galactosamine in the intracellular. MNXR62415_i (EC 3.2.1.52), encoded by MetaCyc_GHI0_1150_MONOMER.
- an N-acetyl-β-D-hexosaminide + H2O ⇌ an N-acetyl-β-D-hexosamine + A in the intracellular. MNXR61712_i (EC 3.2.1.52), encoded by MetaCyc_GHI0_1150_MONOMER.
- H2O + beta-D-GlcpNAc-(1->4)-beta-D-GlcpNAc-(1->4)-beta-D-GlcpNAc ⇌ N-acetyl-D-glucosamine + N,N'-diacetylchitobiose in the intracellular. MNXR62645_i (EC 3.2.1.52), encoded by MetaCyc_GHI0_1150_MONOMER.
- a tRNA pseudouridine13 ⇌ a tRNA uridine13 in the intracellular. MNXR9192_i (EC 5.4.99.27), encoded by MetaCyc_GHI0_1499_MONOMER or MetaCyc_GHI0_1695_MONOMER.
- a tRNA pseudouridine32 ⇌ a tRNA uridine32 in the intracellular. MNXR9193_i (EC 5.4.99.28), encoded by MetaCyc_GHI0_1499_MONOMER or MetaCyc_GHI0_1695_MONOMER.
- a tRNA pseudouridine55 ⇌ a tRNA uridine55 in the intracellular. MNXR9190_i (EC 5.4.99.25), encoded by MetaCyc_GHI0_1499_MONOMER or MetaCyc_GHI0_1695_MONOMER.
- a tRNA pseudouridine65 ⇌ a tRNA uridine65 in the intracellular. MNXR9191_i (EC 5.4.99.26), encoded by MetaCyc_GHI0_1499_MONOMER or MetaCyc_GHI0_1695_MONOMER.
- a peptidoglycan polymer ⇌ a peptidoglycan polymer with GlcNAc end + a peptidoglycan polymer with 1,6-anhydromuropeptide end in the intracellular. MNXR24217_i (EC 3.2.1.-), encoded by MetaCyc_GHI0_186_MONOMER or MetaCyc_GHI0_941_MONOMER or MetaCyc_GHI0_1013_MONOMER.
- a DNA segment ⇌ a DNA segment in reverse orientation in the intracellular. MNXR24194_i (EC 5.99.1.-), encoded by MetaCyc_GHI0_137_MONOMER or MetaCyc_GHI0_1681_MONOMER.
- H(+) + alpha-D-galactose 1-phosphate(2-) + ADP ⇌ ATP + alpha-D-galactose in the intracellular. MNXR20373_i (EC 2.7.1.6), encoded by MetaCyc_GHI0_1003_MONOMER.
- beta-D-galactose ⇌ alpha-D-galactose in the intracellular. MNXR8754_i (EC 5.1.3.3, 5.1.3.-), encoded by MetaCyc_GHI0_1002_MONOMER.
- beta-lactam + H2O ⇌ a substituted β-amino acid in the intracellular. beta-Lactamhydrolase (EC 3.5.2.6), encoded by MetaCyc_GHI0_121_MONOMER.
- H2O + folate ⇌ 4-\{[(2-amino-4-hydroxypteridin-6-yl)methyl]amino\}benzoate + glutamate(1-) in the intracellular. MNXR12826_i (EC 3.4.17.11), encoded by MetaCyc_GHI0_72_MONOMER.
- H2O + 5-chloro-4-hydroxy-2-oxopentanoate ⇌ 5-chloro-5-deoxy-D-ribonate in the intracellular. MNXR21669_i (EC 4.2.1.-), encoded by MetaCyc_GHI0_920_MONOMER.
- a mismatched DNA base pair ⇌ a properly matched DNA base pair in the intracellular. MNXR24145_i, encoded by MetaCyc_GHI0_61_MONOMER or MetaCyc_GHI0_540_MONOMER or MetaCyc_GHI0_881_MONOMER.
- a 23S rRNA pseudouridine746 ⇌ a 23S rRNA uridine746 in the intracellular. MNXR9194_i (EC 5.4.99.29), encoded by MetaCyc_GHI0_243_MONOMER or MetaCyc_GHI0_868_MONOMER.
- DNA combined with exogenous DNA to form a recombinational junction ⇌ resolution of recombinational junction formation of two intact strands in the intracellular. MNXR19655_i (EC 3.1.22.4), encoded by MetaCyc_GHI0_447_MONOMER.
- a 23S rRNA pseudouridine1911/1915/1917 ⇌ a 23S rRNA uridine1911/1915/1917 in the intracellular. MNXR21744_i (EC 5.4.99.23), encoded by MetaCyc_GHI0_243_MONOMER or MetaCyc_GHI0_868_MONOMER.
- a 23S rRNA pseudouridine2457 ⇌ a 23S rRNA uridine2457 in the intracellular. MNXR9197_i (EC 5.4.99.20), encoded by MetaCyc_GHI0_243_MONOMER or MetaCyc_GHI0_868_MONOMER.
- a 23S rRNA pseudouridine955/2504/2580 ⇌ a 23S rRNA uridine955/2504/2580 in the intracellular. MNXR21745_i (EC 5.4.99.24), encoded by MetaCyc_GHI0_243_MONOMER or MetaCyc_GHI0_868_MONOMER.
- a 23S rRNA pseudouridine2604 ⇌ a uridine2604 in 23S rRNA in the intracellular. MNXR9198_i (EC 5.4.99.21), encoded by MetaCyc_GHI0_243_MONOMER or MetaCyc_GHI0_868_MONOMER.
- 4 H2O + 2 a peptidoglycan dimer (mycobacteria) ⇌ H(+) + a peptidoglycan with D,D cross-links (mycobacteria) + 4 D-alanine zwitterion + ω, mono-trans,octa-cis-decaprenyl diphosphate in the intracellular. MNXR21182_i, no gene assigned.
- H(+) + ω, mono-trans,octa-cis-decaprenyl diphosphate + a peptidoglycan dimer (mycobacteria) ⇌ 2 N-acetylglucosamine--N-acetylmuramyl-(pentapeptide) pyrophosphoryl-decaprenol in the intracellular. MNXR21372_i (EC 2.4.1.-), no gene assigned.
- 4 H2O + 2 a peptidoglycan dimer (mycobacteria) ⇌ H(+) + a peptidoglycan with L,D cross-links (mycobacteria) + 4 D-alanine zwitterion + ω, mono-trans,octa-cis-decaprenyl diphosphate in the intracellular. MNXR21181_i, no gene assigned.
- D-alanine zwitterion + UDP-N-acetylmuramoyl-L-alanyl-D-glutamyl-meso-2,6-diaminoheptanedioate-D-alanine(4-) ⇌ UDP-N-acetylmuramoyl-L-alanyl-D-glutamyl-6-carboxy-L-lysyl-D-alanyl-D-alanine + H2O in the intracellular. UDP-N-acetylmuramoyl-L-alanyl-D-glutamyl-6-carboxy-L-lysyl-D-alanyl-D-alanine carboxypeptidase (EC 3.4.17.8), encoded by MetaCyc_GHI0_29_MONOMER or MetaCyc_GHI0_163_MONOMER or MetaCyc_GHI0_1548_MONOMER.
- H(+) + a peptidoglycan with D,D cross-link (S. aureus) + 4 D-alanine zwitterion + Undecaprenyl diphosphate ⇌ 2 a peptidoglycan dimer (S. aureus) + 3 H2O in the intracellular. MNXR62278_i (EC 3.4.16.4), encoded by MetaCyc_GHI0_29_MONOMER or MetaCyc_GHI0_163_MONOMER or MetaCyc_GHI0_1548_MONOMER.
- a peptidoglycan dimer (meso-diaminopimelate containing) + 2 H2O ⇌ a peptidoglycan with D,D cross-links (meso-diaminopimelate containing) + 2 D-alanine zwitterion + Undecaprenyl diphosphate in the intracellular. MNXR62348_i (EC 3.4.16.4), encoded by MetaCyc_GHI0_29_MONOMER or MetaCyc_GHI0_163_MONOMER or MetaCyc_GHI0_1548_MONOMER.
- H(+) + a peptidoglycan with D,D cross-link (E. faecium) + 4 D-alanine zwitterion + Undecaprenyl diphosphate ⇌ 2 a peptidoglycan dimer (E. faeciums) + 3 H2O in the intracellular. MNXR62358_i (EC 3.4.16.4), encoded by MetaCyc_GHI0_29_MONOMER or MetaCyc_GHI0_163_MONOMER or MetaCyc_GHI0_1548_MONOMER.
- D-alanine zwitterion + a N-acetylglucosamine--N-acetylmuramyl-(tetrapeptide) pyrophosphoryl-undecaprenol ⇌ a lipid II + H2O in the intracellular. MNXR19851_i (EC 3.4.16.4), encoded by MetaCyc_GHI0_29_MONOMER or MetaCyc_GHI0_163_MONOMER or MetaCyc_GHI0_1548_MONOMER.
- D-alanine zwitterion + UDP-N-acetylmuramoyl-L-alanyl-γ-D-glutamyl-L-lysyl-D-alanine ⇌ UDP-N-acetylmuramoyl-L-alanyl-gamma-D-glutamyl-L-lysyl-D-alanyl-D-alanine(3-) + H2O in the intracellular. MNXR35070_i (EC 3.4.17.14), encoded by MetaCyc_GHI0_29_MONOMER or MetaCyc_GHI0_163_MONOMER or MetaCyc_GHI0_1548_MONOMER.
- H(+) + UDP-N-acetylmuramoyl-L-alanyl-gamma-D-glutamyl-L-lysyl-D-alanyl-D-alanine(3-) + ADP + phosphate ⇌ ATP + D-alanyl-D-alanine + UDP-N-acetylmuramoyl-L-alanyl-D-gamma-glutamyl-L-lysine(3-) in the intracellular. MNXR26369_i (EC 6.3.2.10), encoded by MetaCyc_GHI0_1343_MONOMER.
- undecaprenyldiphosphonato-N-acetyl-(N-acetylglucosaminyl)muramoyl-L-alanyl-gamma-D-glutamyl-L-lysyl-D-alanyl-D-alanine + peptidoglycan ⇌ peptidoglycan + Undecaprenyl diphosphate in the intracellular. MNXR61525_i (EC 2.4.1.129), no gene assigned.
- H(+) + a peptidoglycan dimer (meso-diaminopimelate containing) + Undecaprenyl diphosphate ⇌ 2 N-acetylmuramoyl-L-alanyl-D-glutamyl-meso-2,6-diaminopimelyl-D-alanyl-D-alanine-diphosphoundecaprenyl-N-acetylglucosamine in the intracellular. MNXR63920_i (EC 2.4.1.129), encoded by MetaCyc_GHI0_1015_MONOMER.
- an epoxyqueuosine34 in tRNA ⇌ queuosine at position 34 of a tRNA in the intracellular. MNXR49556_i, no gene assigned.
- ADP + phosphate + 4-(2'-carboxyphenyl)-4-oxobutyryl-CoA ⇌ CoA + 2-succinatobenzoate + ATP in the intracellular. MNXR37688_i (EC 6.2.1.26), encoded by MetaCyc_GHI0_262_MONOMER.
- a cis-Δ3-decenoyl-[acp] ⇌ a trans-Δ2-decenoyl-[acp] in the intracellular. MNXR20037_i (EC 5.3.3.14), encoded by MetaCyc_GHI0_1544_MONOMER.
- glycine + L-tyrosine zwitterion + L-aspartate(1-) + L-lysinium(1+) + L-threonine zwitterion + L-isoleucine zwitterion + L-leucine zwitterion + L-valine zwitterion + L-argininium(1+) + L-asparagine zwitterion + glutamate(1-) + L-glutamine zwitterion + L-proline + L-histidine zwitterion + L-alanine zwitterion + L-serine + L-cysteine zwitterion + L-methionine zwitterion + L-phenylalanine + L-tryptophan zwitterion + AMP + GMP(3-) + CMP + UMP(2-) + dAMP + dGMP(2-) + dCMP(2-) + dTMP + glycogen + ATP → ADP + phosphate + biomass in the biomass. BIOMASS_REACTION, no gene assigned.
- polypeptide ⇌ 2 polypeptide in the intracellular. MNXR19827_i (EC 3.4.11.-, 3.4.11.2, 3.4.21.-), encoded by MetaCyc_GHI0_1135_MONOMER or MetaCyc_GHI0_1467_MONOMER or MetaCyc_GHI0_1848_MONOMER.
- a prenyl-P-P-GlcNAc-ManNAc-P-Gro-(P-Gro)n + CDP-glycerol(2-) ⇌ a prenyl-P-P-GlcNAc-ManNAc-P-Gro-(P-Gro)n + CMP in the intracellular. MNXR24798_i (EC 2.7.8.12), encoded by MetaCyc_GHI0_1219_MONOMER or MetaCyc_GHI0_1234_MONOMER.
- CDP-glycerol(2-) + poly(glycerol phosphate) ⇌ CMP + poly(glycerol phosphate) in the intracellular. MNXR19591_i (EC 2.7.8.12), encoded by MetaCyc_GHI0_1219_MONOMER or MetaCyc_GHI0_1234_MONOMER.